AGORA2 Helicobacter pylori GAM239Bi: Vitamin A metabolism
Organism: Helicobacter pylori GAM239Bi
4 reactions and 6 genes.
Reactions are grouped by the subsystem they have in other AGORA2 strains.

reaction | equation | compartment | EC | gene rule | PMID
Retinol Dehydrogenase (All-Trans) | NAD+ + All-trans-Retinol ⇌ H+ + NADH + All-trans-Retinal | cytoplasm | 1.1.1.1, 1.1.1.105 | HMPREF1406_RS07835 or HMPREF1406_RS05215 or WP_025454229.1 | -
Retinol Isomerase (11-Cis) | All-trans-Retinol ⇌ 11-cis-retinol | cytoplasm | 5.2.1.7 | WP_001943297.1 | -
Long-Chain-Alcohol O-Fatty-Acyltransferase | Palmitoyl-CoA (n-C16:0CoA) + 11-cis-retinol ⇌ 11-Cis-Retinyl-Palmitate + CoA | cytoplasm | 2.3.1.75, 2.3.1.76, 2.3.1.135 | WP_025454309.1 or HMPREF1406_RS08845 | -
Acyl-CoA:retinol O-acyltransferase | Acyl coenzyme A + All-trans-Retinol ⇌ Retinyl Ester + CoA + H+ | cytoplasm | - | WP_025454309.1 or HMPREF1406_RS08845 | -

Genes: WP_025454309.1, HMPREF1406_RS08845, HMPREF1406_RS07835, HMPREF1406_RS05215, WP_025454229.1, WP_001943297.1